One subsystem of AGORA2 Leuconostoc gelidum subsp gasicomitatum C122c, a genome-scale metabolic model of Leuconostoc gelidum subsp gasicomitatum C122c, version 2.01: 9 reactions and 7 genes.
Reactions are grouped by the subsystem they have in other AGORA2 strains.

- N-acetyl-D-glucosamine 6-phosphate(2-) + H2O -> Acetate + D-Glucosamine 6-phosphate in the cytoplasm. N-Acetylglucosamine-6-Phosphate Deacetylase (EC 3.5.1.25), encoded by C122C_RS07420.
- D-Glucosamine 6-phosphate + H2O -> D-Fructose 6-phosphate + Ammonium in the cytoplasm. Glucosamine-6-Phosphate Deaminase (EC 3.5.99.6), encoded by C122C_RS04205.
- D-Fructose 6-phosphate + L-glutamine -> D-Glucosamine 6-phosphate + L-glutamate in the cytoplasm. Glutamine-Fructose-6-Phosphate Transaminase (EC 2.6.1.16), encoded by C122C_RS00085.
- N-Acetyl-D-glucosamine 1-phosphate + H+ + UTP -> Diphosphate + UDP-N-acetyl-alpha-D-glucosamine(2-) in the cytoplasm. UDP-N-Acetylglucosamine Diphosphorylase (EC 2.7.7.23), encoded by C122C_RS07240 and C122C_RS07240.
- UDP-N-acetyl-alpha-D-glucosamine(2-) <-> UDP-N-acetyl-D-mannosamine in the cytoplasm. UDP-N-acetylglucosamine 2-epimerase (EC 5.1.3.14), no gene assigned.
- UDP-N-acetyl-D-mannosamine + Undecaprenyl diphospho N-acetyl-glucosamine <-> N-Acetyl-beta-D-mannosaminyl-1,4-N-acetyl-D- glucosaminyldiphosphoundecaprenol + H+ + UDP in the cytoplasm. beta-1,4-N-acetylmannosaminyltransferase (EC 2.4.1.187), no gene assigned.
- UDP-N-acetyl-alpha-D-glucosamine(2-) <-> UDP-N-acetyl-D-galactosamine(2-) in the cytoplasm. UDP-N-Acetylglucosamine 4-Epimerase (EC 5.1.3.7), encoded by C122C_RS07970.
- Phosphoenolpyruvate + UDP-N-acetyl-alpha-D-glucosamine(2-) <-> phosphate + UDP-N-acetyl-3-O-(1-carboxyvinyl)-D-glucosamine in the cytoplasm. UDP-N-acetylglucosamine 1-carboxyvinyltransferase (EC 2.5.1.7), encoded by C122C_RS05050.
- UDP-D-galactose(2-) -> UDP-D-galacto-1,4-furanose in the cytoplasm. UDPgalactopyranose mutase (EC 5.4.99.9), encoded by C122C_RS03205.

Subsystem: Aminosugar metabolism